One subsystem of Borkfalkia_sp904373255_corn_gapFilled_adapted (ParkinsonLab/Chicken_microbiome), a genome-scale metabolic model of an organism or community that the file does not name: 30 reactions and 6 genes.

1. ATP:pyruvate 2-O-phosphotransferase, EC 2.7.1.40
   H+ + ADP + Phosphoenolpyruvate => Pyruvate + ATP  (cytosol)
   Genes: k141_255_16853_18256
   KEGG R00200; MetaNetX MNXR103371

2. GTP:pyruvate 2-O-phosphotransferase, EC 2.7.1.40
   H+ + Phosphoenolpyruvate + GDP => Pyruvate + GTP  (cytosol)
   Genes: k141_255_16853_18256
   KEGG R00430; MetaNetX MNXR100460

3. UTP:pyruvate 2-O-phosphotransferase, EC 2.7.1.40
   H+ + UDP + Phosphoenolpyruvate => Pyruvate + UTP  (cytosol)
   Genes: k141_255_16853_18256
   KEGG R00659; MetaNetX MNXR103372

4. UTP:D-fructose-6-phosphate 1-phosphotransferase, EC 2.7.1.11
   UTP + D-fructose-6-phosphate => H+ + UDP + D-fructose-1,6-bisphosphate  (cytosol)
   Genes: k141_125_916_8
   KEGG R00769; MetaNetX MNXR106676

5. D-fructose-1,6-bisphosphate D-glyceraldehyde-3-phosphate-lyase (glycerone-phosphate-forming), EC 4.1.2.13, 4.1.2.7
   D-fructose-1,6-bisphosphate <=> Glyceraldehyde3-phosphate + Glycerone-phosphate  (cytosol)
   Genes: k141_194_1_912
   KEGG R01068; MetaNetX MNXR99459

6. Sedoheptulose 1,7-bisphosphate D-glyceraldehyde-3-phosphate-lyase, EC 4.1.2.13, 4.1.2.7
   Sedoheptulose 1,7-bisphosphate <=> D-Erythrose4-phosphate + Glycerone-phosphate  (cytosol)
   Genes: k141_194_1_912
   KEGG R01829; MetaNetX MNXR99461

7. D-Fructose 1-phosphate D-glyceraldehyde-3-phosphate-lyase, EC 4.1.2.13, 4.1.2.7
   D-fructose-1-phosphate <=> D-Glyceraldehyde + Glycerone-phosphate  (cytosol)
   Genes: k141_194_1_912
   KEGG R02568; MetaNetX MNXR99460

8. beta-D-fructose-1,6-bisphosphate D-glyceraldehyde-3-phosphate-lyase (glycerone-phosphate-forming), EC 4.1.2.13, 4.1.2.7
   1,6-di-O-phosphonato-beta-D-fructofuranose <=> Glyceraldehyde3-phosphate + Glycerone-phosphate  (cytosol)
   Genes: k141_194_1_912

9. D-Glyceraldehyde-3-phosphate:NAD+ oxidoreductase(phosphorylating), EC 1.2.1.12
   Phosphate + NAD + Glyceraldehyde3-phosphate <=> H+ + NADH + 1,3-Bisphospho-D-glycerate  (cytosol)
   Genes: k141_279_890_1891
   KEGG R01061; MetaNetX MNXR100040

10. UTP:Sedoheptulose 7-phosphate 1-phosphotransferase, EC 2.7.1.11
   UTP + Sedoheptulose7-phosphate => H+ + UDP + Sedoheptulose 1,7-bisphosphate  (cytosol)
   Genes: k141_125_916_8

11. UTP:D-Tagatose 6-phosphate 1-phosphotransferase, EC 2.7.1.11
   UTP + D-Tagatose 6-phosphate => H+ + UDP + D-Tagatose 1,6-biphosphate  (cytosol)
   Genes: k141_125_916_8
   KEGG R03238; MetaNetX MNXR108040

12. UTP:D-fructose-6-phosphate 1-phosphotransferase, EC 2.7.1.11
   UTP + 6-O-phosphonato-beta-D-fructofuranose => H+ + UDP + 1,6-di-O-phosphonato-beta-D-fructofuranose  (cytosol)
   Genes: k141_125_916_8

13. ATP:D-fructose-6-phosphate 1-phosphotransferase, EC 2.7.1.11
   ATP + D-fructose-6-phosphate => H+ + ADP + D-fructose-1,6-bisphosphate  (cytosol)
   Genes: k141_125_916_8
   KEGG R00756; MetaNetX MNXR106666

14. dATP:pyruvate 2-O-phosphotransferase, EC 2.7.1.40
   H+ + Phosphoenolpyruvate + dADP => Pyruvate + dATP  (cytosol)
   Genes: k141_255_16853_18256
   KEGG R01138; MetaNetX MNXR97145

15. 2-Phospho-D-glycerate 2,3-phosphomutase, EC 5.4.2.12
   2-Phospho-D-glycerate <=> 3-Phosphoglycerate  (cytosol)
   Genes: k141_452_2182_656
   KEGG R01518; MetaNetX MNXR102547

16. ATP:Sedoheptulose 7-phosphate 1-phosphotransferase, EC 2.7.1.11
   ATP + Sedoheptulose7-phosphate => H+ + ADP + Sedoheptulose 1,7-bisphosphate  (cytosol)
   Genes: k141_125_916_8
   KEGG R01843; MetaNetX MNXR102510

17. dGTP:pyruvate 2-O-phosphotransferase, EC 2.7.1.40
   H+ + Phosphoenolpyruvate + dGDP => Pyruvate + dGTP  (cytosol)
   Genes: k141_255_16853_18256
   KEGG R01858; MetaNetX MNXR95613

18. NTP:pyruvate O2-phosphotransferase, EC 2.7.1.40
   H+ + Phosphoenolpyruvate + NDP => Pyruvate + NTP  (cytosol)
   Genes: k141_255_16853_18256
   KEGG R02320; MetaNetX MNXR107441

19. ATP:D-tagatose-6-phosphate 1-phosphotransferase, EC 2.7.1.11
   ATP + D-Tagatose 6-phosphate => H+ + ADP + D-Tagatose 1,6-biphosphate  (cytosol)
   Genes: k141_125_916_8 or k141_419_4783_3887
   KEGG R03236; MetaNetX MNXR102509

20. ATP:D-fructose-6-phosphate 1-phosphotransferase, EC 2.7.1.11
   ATP + 6-O-phosphonato-beta-D-fructofuranose => H+ + ADP + 1,6-di-O-phosphonato-beta-D-fructofuranose  (cytosol)
   Genes: k141_125_916_8

21. CTP:pyruvate 2-O-phosphotransferase, EC 2.7.1.40
   H+ + Phosphoenolpyruvate + CDP => Pyruvate + CTP  (cytosol)
   Genes: k141_255_16853_18256
   KEGG R00572; MetaNetX MNXR103373

22. CTP:D-fructose-6-phosphate 1-phosphotransferase, EC 2.7.1.11
   CTP + D-fructose-6-phosphate => H+ + CDP + D-fructose-1,6-bisphosphate  (cytosol)
   Genes: k141_125_916_8
   KEGG R00767; MetaNetX MNXR106674

23. CTP:Sedoheptulose 7-phosphate 1-phosphotransferase, EC 2.7.1.11
   CTP + Sedoheptulose7-phosphate => H+ + CDP + Sedoheptulose 1,7-bisphosphate  (cytosol)
   Genes: k141_125_916_8

24. CTP:D-Tagatose 6-phosphate 1-phosphotransferase, EC 2.7.1.11
   CTP + D-Tagatose 6-phosphate => H+ + CDP + D-Tagatose 1,6-biphosphate  (cytosol)
   Genes: k141_125_916_8
   KEGG R03237; MetaNetX MNXR108039

25. CTP:D-fructose-6-phosphate 1-phosphotransferase, EC 2.7.1.11
   CTP + 6-O-phosphonato-beta-D-fructofuranose => H+ + CDP + 1,6-di-O-phosphonato-beta-D-fructofuranose  (cytosol)
   Genes: k141_125_916_8

26. ITP:pyruvate 2-O-phosphotransferase, EC 2.7.1.40
   H+ + Phosphoenolpyruvate + IDP => Pyruvate + ITP  (cytosol)
   Genes: k141_255_16853_18256
   KEGG R00724; MetaNetX MNXR103374

27. ITP:D-fructose-6-phosphate 1-phosphotransferase, EC 2.7.1.11
   ITP + D-fructose-6-phosphate => H+ + IDP + D-fructose-1,6-bisphosphate  (cytosol)
   Genes: k141_125_916_8
   KEGG R00770; MetaNetX MNXR106677

28. ITP:Sedoheptulose 7-phosphate 1-phosphotransferase, EC 2.7.1.11
   ITP + Sedoheptulose7-phosphate => H+ + IDP + Sedoheptulose 1,7-bisphosphate  (cytosol)
   Genes: k141_125_916_8

29. ITP:D-Tagatose 6-phosphate 1-phosphotransferase, EC 2.7.1.11
   ITP + D-Tagatose 6-phosphate => H+ + IDP + D-Tagatose 1,6-biphosphate  (cytosol)
   Genes: k141_125_916_8
   KEGG R03239; MetaNetX MNXR108041

30. ITP:D-fructose-6-phosphate 1-phosphotransferase, EC 2.7.1.11
   ITP + 6-O-phosphonato-beta-D-fructofuranose => H+ + IDP + 1,6-di-O-phosphonato-beta-D-fructofuranose  (cytosol)
   Genes: k141_125_916_8

Subsystem: glycolysis I (from glucose 6-phosphate)